T_47D_Zielinski_2017_core (PhysiCelldFBA/dfba_sbml_models): Glycine and Serine Metabolism
Organism: Homo sapiens
4 reactions and 5 genes.
The model file names no subsystems; reactions are grouped by the subsystem or pathway that their identifiers have in BiGG, VMH, KEGG or MetaCyc, so a group may be only a fragment of its pathway.

- 3-Phospho-D-glycerate + NAD+ => 3-Phosphohydroxypyruvate + H+ + NADH in the cytosol. phosphoglycerate dehydrogenase (EC 1.1.1.95), encoded by PHGDH.
- 3-Phosphohydroxypyruvate + L-Glutamate => 2-Oxoglutarate + H+ + O-Phospho-L-serine in the cytosol. Phosphoserine transaminase (EC 2.6.1.52), encoded by PSAT1 or PSAT1.
- H+ + H2O + O-Phospho-L-serine => Phosphate + L-Serine in the cytosol. PSP L (EC 3.1.3.3), encoded by PSPHP1 or PSPH.
- L-Serine + 5,6,7,8-Tetrahydrofolate <=> Glycine + H2O + 5,10-Methylenetetrahydrofolate in the cytosol. glycine hydroxymethyltransferase, reversible (EC 2.1.2.1), encoded by SHMT1 or SHMT1.